One subsystem of Lactobacillus reuteri strain KLR4001 (Tjmoutinho/Lactobacillus), a genome-scale metabolic model of Limosilactobacillus reuteri: 15 reactions and 11 genes.
The model file names no subsystems; reactions are grouped by the subsystem or pathway that their identifiers have in BiGG, VMH, KEGG or MetaCyc, so a group may be only a fragment of its pathway.

1. UDPglucose 4-epimerase, EC 5.1.3.2
   UDP-glucose <=> UDP-galactose  (cytosol)
   Genes: 1598_._303_._peg_._1344

2. UDP-D-galactopyranose furanomutase, EC 5.4.99.9
   UDP-galactose <=> UDP-D-galacto-1,4-furanose  (cytosol)
   Genes: 1598_._303_._peg_._1619

3. UTP:alpha-D-galactose-1-phosphate uridylyltransferase, EC 2.7.7.10
   UTP + D-Galactose 1-phosphate <=> PPi + UDP-galactose  (cytosol)
   Genes: 1598_._303_._peg_._221

4. D-Galactose 6-phosphate ketol-isomerase, EC 5.3.1.26
   6-Phospho-D-galactose <=> D-Tagatose 6-phosphate  (cytosol)
   Genes: 1598_._303_._peg_._781

5. UTP:D-Tagatose 6-phosphate 1-phosphotransferase, EC 2.7.1.11
   UTP + D-Tagatose 6-phosphate <=> UDP + H+ + D-Tagatose 1,6-biphosphate  (cytosol)
   Genes: 1598_._303_._peg_._1863 or 1598_._303_._peg_._1987

6. CTP:D-Tagatose 6-phosphate 1-phosphotransferase, EC 2.7.1.11
   CTP + D-Tagatose 6-phosphate <=> H+ + CDP + D-Tagatose 1,6-biphosphate  (cytosol)
   Genes: 1598_._303_._peg_._1863 or 1598_._303_._peg_._1987

7. ATP:D-tagatose-6-phosphate 1-phosphotransferase, EC 2.7.1.11, 2.7.1.144, 2.7.1.56
   ATP + D-Tagatose 6-phosphate <=> ADP + H+ + D-Tagatose 1,6-biphosphate  (cytosol)
   Genes: (1598_._303_._peg_._1863 or 1598_._303_._peg_._1987) or 1598_._303_._peg_._220

8. ITP:D-Tagatose 6-phosphate 1-phosphotransferase, EC 2.7.1.11
   ITP + D-Tagatose 6-phosphate <=> H+ + IDP + D-Tagatose 1,6-biphosphate  (cytosol)
   Genes: 1598_._303_._peg_._1863 or 1598_._303_._peg_._1987

9. a-galactosidase (stachyose), EC 3.2.1.22
   H2O + Stachyose => Galactose + Melitose  (cytosol)
   Genes: 1598_._303_._peg_._1670 or 1598_._303_._peg_._920

10. melibiose galactohydrolase, EC 3.2.1.22
   H2O + Melibiose <=> D-Glucose + Galactose  (cytosol)
   Genes: 1598_._303_._peg_._1670 or 1598_._303_._peg_._920

11. ATP:D-galactose 1-phosphotransferase, EC 2.7.1.6
   ATP + Galactose <=> ADP + H+ + D-Galactose 1-phosphate  (cytosol)
   Genes: 1598_._303_._peg_._220

12. Raffinose galactohydrolase, EC 3.2.1.22
   H2O + Melitose => Sucrose + Galactose  (cytosol)
   Genes: 1598_._303_._peg_._1670 or 1598_._303_._peg_._920

13. sucrose glucohydrolase, EC 3.2.1.10, 3.2.1.20, 3.2.1.48
   H2O + Sucrose => D-Glucose + D-Fructose  (cytosol)
   Genes: 1598_._303_._peg_._1402

14. 2-dehydro-3-deoxy-D-galactonate-6-phosphate D-glyceraldehyde-3-phosphate-lyase (pyruvate-forming), EC 4.1.2.21, 4.1.2.55
   2-Dehydro-3-deoxy-D-galactonate 6-phosphate <=> Pyruvate + Glyceraldehyde3-phosphate  (cytosol)
   Genes: 1598_._303_._peg_._1979

15. rxn03838, EC 3.2.1.22
   H2O + Manninotriose => Galactose + Melibiose  (cytosol)
   Genes: 1598_._303_._peg_._1670 or 1598_._303_._peg_._920

Genes: 1598_._303_._peg_._1863, 1598_._303_._peg_._1987, 1598_._303_._peg_._220, 1598_._303_._peg_._1344, 1598_._303_._peg_._1402, 1598_._303_._peg_._1619, 1598_._303_._peg_._781, 1598_._303_._peg_._1670, 1598_._303_._peg_._920, 1598_._303_._peg_._221, 1598_._303_._peg_._1979

Subsystem: Galactose metabolism